Pathway: Biosynthesis of secondary metabolites - Diospyros lotus (date-plum) (part 1 of 4)
KEGG pathway dlt01110
Organism: Diospyros lotus (date-plum) (Eukaryotes > Plants > Eudicots > Ebony family)
The steps and any description are KEGG's general ones. This genome's genes are matched to them by orthology.
Only part of this genome's gene assignments is listed here.
Class: Pathway map

Jasmonic acid biosynthesis (module M00113, complete in this genome)
Step 1: (9Z,12Z,15Z)-Octadecatrienoic acid <=> 13(S)-HPOT. (9Z,12Z,15Z)-Octadecatrienoic acid + Oxygen <=> 13(S)-HPOT (R07869, EC 1.13.11.12). Catalysed by lipoxygenase: 127797440, 127805008.
Step 2: 13(S)-HPOT <=> (9Z,15Z)-(13S)-12,13-Epoxyoctadeca-9,11,15-trienoic acid. 13(S)-HPOT <=> (9Z,15Z)-(13S)-12,13-Epoxyoctadeca-9,11,15-trienoic acid + H2O (R07863, EC 4.2.1.92). Catalysed by hydroperoxide dehydratase: 127808744.
Step 3: (9Z,15Z)-(13S)-12,13-Epoxyoctadeca-9,11,15-trienoic acid <=> (9S,13S,15Z)-12-Oxophyto-10,15-dienoate (R03402, EC 5.3.99.6). Catalysed by allene oxide cyclase: 127803982.
Step 4: (9S,13S,15Z)-12-Oxophyto-10,15-dienoate <=> (9S,13S,15Z)-12-Oxo-10,11-dihydrophyto-15-enoate. (9S,13S,15Z)-12-Oxo-10,11-dihydrophyto-15-enoate + NADP+ <=> (9S,13S,15Z)-12-Oxophyto-10,15-dienoate + NADPH + H+ (R03401, EC 1.3.1.42). Catalysed by 12-oxophytodienoic acid reductase: 127802344, 127808280, 127808760.
Step 5: (9S,13S,15Z)-12-Oxo-10,11-dihydrophyto-15-enoate <=> OPC8-CoA. ATP + (9S,13S,15Z)-12-Oxo-10,11-dihydrophyto-15-enoate + CoA <=> AMP + Diphosphate + OPC8-CoA (R07887, EC 6.2.1.-). Catalysed by OPC-8:0 CoA ligase 1: 127807996.
Step 6: OPC8-CoA <=> trans-2-Enoyl-OPC8-CoA. OPC8-CoA + FAD <=> trans-2-Enoyl-OPC8-CoA + FADH2 (R07888, EC 1.3.3.6). Catalysed by acyl-CoA oxidase: 127803395, 127811546.
Step 7: trans-2-Enoyl-OPC8-CoA <=> 3-Oxo-OPC8-CoA. Reaction R07889 or R07890.
Step 8: 3-Oxo-OPC8-CoA <=> OPC6-CoA. OPC6-CoA + Acetyl-CoA <=> CoA + 3-Oxo-OPC8-CoA (R07891, EC 2.3.1.16). Catalysed by acetyl-CoA acyltransferase 1: 127800106.
Step 9: OPC6-CoA <=> trans-2-Enoyl-OPC6-CoA. OPC6-CoA + FAD <=> trans-2-Enoyl-OPC6-CoA + FADH2 (R07892, EC 1.3.3.6). Catalysed by acyl-CoA oxidase: 127803395, 127811546.
Step 10: trans-2-Enoyl-OPC6-CoA <=> 3-Oxo-OPC6-CoA. Reaction R07893 or R07894.
Step 11: 3-Oxo-OPC6-CoA <=> OPC4-CoA. OPC4-CoA + Acetyl-CoA <=> CoA + 3-Oxo-OPC6-CoA (R07895, EC 2.3.1.16). Catalysed by acetyl-CoA acyltransferase 1: 127800106.
Step 12: OPC4-CoA <=> trans-2-Enoyl-OPC4-CoA. OPC4-CoA + FAD <=> trans-2-Enoyl-OPC4-CoA + FADH2 (R07896, EC 1.3.3.6). Catalysed by acyl-CoA oxidase: 127803395, 127811546.
Step 13: trans-2-Enoyl-OPC4-CoA <=> 3-Oxo-OPC4-CoA. Reaction R07897 or R07898.
Step 14: 3-Oxo-OPC4-CoA <=> (+)-7-Isojasmonic acid CoA. (+)-7-Isojasmonic acid CoA + Acetyl-CoA <=> CoA + 3-Oxo-OPC4-CoA (R07899, EC 2.3.1.16). Catalysed by acetyl-CoA acyltransferase 1: 127800106.
Step 15: (+)-7-Isojasmonic acid CoA => (+)-7-Isojasmonic acid. Reaction R07902.

Lycopene biosynthesis, geranylgeranyl-PP => lycopene (module M00097, complete in this genome)
Step 1: Geranylgeranyl diphosphate <=> Prephytoene diphosphate. 2 Geranylgeranyl diphosphate <=> Diphosphate + Prephytoene diphosphate (R02065, EC 2.5.1.32). Catalysed by 15-cis-phytoene synthase: 127804176.
Step 2: Prephytoene diphosphate <=> 15-cis-Phytoene. Prephytoene diphosphate <=> Diphosphate + 15-cis-Phytoene (R04218, EC 2.5.1.32). Catalysed by 15-cis-phytoene synthase: 127804176.
Step 3: 15-cis-Phytoene <=> 15,9'-dicis-Phytofluene. 15-cis-Phytoene + Plastoquinone <=> 15,9'-dicis-Phytofluene + Plastoquinol (R09653, EC 1.3.5.5). Catalysed by 15-cis-phytoene desaturase: 127790337.
Step 4: 15,9'-dicis-Phytofluene <=> 9,15,9'-tricis-zeta-Carotene. 15,9'-dicis-Phytofluene + Plastoquinone <=> 9,15,9'-tricis-zeta-Carotene + Plastoquinol (R09654, EC 1.3.5.5). Catalysed by 15-cis-phytoene desaturase: 127790337.
Step 5: 9,15,9'-tricis-zeta-Carotene <=> 9,9'-dicis-zeta-Carotene (R09655, EC 5.2.1.12). Catalysed by zeta-carotene isomerase: 127800686.
Step 6: 9,9'-dicis-zeta-Carotene <=> 7,9,9'-tricis-Neurosporene. 9,9'-dicis-zeta-Carotene + Quinone <=> 7,9,9'-tricis-Neurosporene + Hydroquinone (R09656, EC 1.3.5.6). Catalysed by zeta-carotene desaturase: 127801158.
Step 7: 7,9,9'-tricis-Neurosporene <=> 7,9,7',9'-tetracis-Lycopene. 7,9,9'-tricis-Neurosporene + Quinone <=> 7,9,7',9'-tetracis-Lycopene + Hydroquinone (R09658, EC 1.3.5.6). Catalysed by zeta-carotene desaturase: 127801158.
Step 8: 7,9,7',9'-tetracis-Lycopene <=> Lycopene (R07512, EC 5.2.1.13). Catalysed by prolycopene isomerase: 127805968.
Step 9: From the product of step 2: 15-cis-Phytoene <=> all-trans-Phytofluene. Reaction R09692.
Step 10: all-trans-Phytofluene <=> all-trans-zeta-Carotene. all-trans-Phytofluene + Acceptor <=> all-trans-zeta-Carotene + Reduced acceptor (R04787, EC 1.3.5.5). Catalysed by 15-cis-phytoene desaturase: 127790337.
Step 11: all-trans-zeta-Carotene <=> all-trans-Neurosporene. all-trans-zeta-Carotene + Reduced acceptor + Oxygen <=> all-trans-Neurosporene + 2 H2O + Acceptor (R04798, EC 1.3.5.6). Catalysed by zeta-carotene desaturase: 127801158.
Step 12: all-trans-Neurosporene <=> Lycopene. all-trans-Neurosporene + Reduced acceptor + Oxygen <=> Lycopene + Acceptor + 2 H2O (R04800, EC 1.3.5.6). Catalysed by zeta-carotene desaturase: 127801158.

Phylloquinone biosynthesis, chorismate (+ phytyl-PP) => phylloquinol (module M00932, complete in this genome)
Step 1: Chorismate <=> Isochorismate (R01717, EC 5.4.4.2). Catalysed by menaquinone-specific isochorismate synthase: 127790367; isochorismate synthase / 2-succinyl-5-enolpyruvyl-6-hydroxy-3-cyclohexene-1-carboxylate synthase / 2-succinyl-6-hydroxy-2,4-cyclohexadiene-1-carboxylate synthase / o-succinylbenzoate synthase: 127805985.
Step 2: Isochorismate <=> 2-Succinyl-5-enolpyruvyl-6-hydroxy-3-cyclohexene-1-carboxylate. Isochorismate + 2-Oxoglutarate <=> 2-Succinyl-5-enolpyruvyl-6-hydroxy-3-cyclohexene-1-carboxylate + CO2 (R08165, EC 2.2.1.9). Catalysed by isochorismate synthase / 2-succinyl-5-enolpyruvyl-6-hydroxy-3-cyclohexene-1-carboxylate synthase / 2-succinyl-6-hydroxy-2,4-cyclohexadiene-1-carboxylate synthase / o-succinylbenzoate synthase: 127805985.
Step 3: 2-Succinyl-5-enolpyruvyl-6-hydroxy-3-cyclohexene-1-carboxylate <=> (1R,6R)-6-Hydroxy-2-succinylcyclohexa-2,4-diene-1-carboxylate. 2-Succinyl-5-enolpyruvyl-6-hydroxy-3-cyclohexene-1-carboxylate <=> (1R,6R)-6-Hydroxy-2-succinylcyclohexa-2,4-diene-1-carboxylate + Pyruvate (R08166, EC 4.2.99.20). Catalysed by isochorismate synthase / 2-succinyl-5-enolpyruvyl-6-hydroxy-3-cyclohexene-1-carboxylate synthase / 2-succinyl-6-hydroxy-2,4-cyclohexadiene-1-carboxylate synthase / o-succinylbenzoate synthase: 127805985.
Step 4: (1R,6R)-6-Hydroxy-2-succinylcyclohexa-2,4-diene-1-carboxylate <=> 2-Succinylbenzoate. 2-Succinylbenzoate + H2O <=> (1R,6R)-6-Hydroxy-2-succinylcyclohexa-2,4-diene-1-carboxylate (R04031, EC 4.2.1.113). Catalysed by isochorismate synthase / 2-succinyl-5-enolpyruvyl-6-hydroxy-3-cyclohexene-1-carboxylate synthase / 2-succinyl-6-hydroxy-2,4-cyclohexadiene-1-carboxylate synthase / o-succinylbenzoate synthase: 127805985.
Step 5: 2-Succinylbenzoate <=> 2-Succinylbenzoyl-CoA. ATP + 2-Succinylbenzoate + CoA <=> AMP + Diphosphate + 2-Succinylbenzoyl-CoA (R04030, EC 6.2.1.26). Catalysed by o-succinylbenzoate---CoA ligase: 127792919.
Step 6: 2-Succinylbenzoyl-CoA <=> 1,4-Dihydroxy-2-naphthoyl-CoA. 2-Succinylbenzoyl-CoA <=> 1,4-Dihydroxy-2-naphthoyl-CoA + H2O (R07263, EC 4.1.3.36). Catalysed by naphthoate synthase: 127810711.
Step 7: 1,4-Dihydroxy-2-naphthoyl-CoA <=> 1,4-Dihydroxy-2-naphthoate. 1,4-Dihydroxy-2-naphthoyl-CoA + H2O <=> 1,4-Dihydroxy-2-naphthoate + CoA (R07262, EC 3.1.2.28). Catalysed by 1,4-dihydroxy-2-naphthoyl-CoA hydrolase: 127811717.
Step 8: 1,4-Dihydroxy-2-naphthoate => 2-Carboxy-1,4-naphthoquinone. Reaction R12254.
Step 9: 2-Carboxy-1,4-naphthoquinone + Phytyl diphosphate <=> 2-Phytyl-1,4-naphthoquinone. Phytyl diphosphate + 2-Carboxy-1,4-naphthoquinone <=> 2-Phytyl-1,4-naphthoquinone + Diphosphate + CO2 (R12255, EC 2.5.1.130). Catalysed by 2-carboxy-1,4-naphthoquinone phytyltransferase: 127810316.
Step 10: 2-Phytyl-1,4-naphthoquinone <=> Demethylphylloquinol. 2-Phytyl-1,4-naphthoquinone + NADPH + H+ <=> Demethylphylloquinol + NADP+ (R11061, EC 1.6.5.12). Catalysed by demethylphylloquinone reductase: 127800706.
Step 11: Demethylphylloquinol <=> Phylloquinol. Demethylphylloquinol + S-Adenosyl-L-methionine <=> Phylloquinol + S-Adenosyl-L-homocysteine (R04994, EC 2.1.1.329). Catalysed by demethylphylloquinol methyltransferase: 127797273.

C5 isoprenoid biosynthesis, non-mevalonate pathway (module M00096, complete in this genome)
Step 1: D-Glyceraldehyde 3-phosphate + Pyruvate <=> 1-Deoxy-D-xylulose 5-phosphate. Reaction R05636.
Step 2: 1-Deoxy-D-xylulose 5-phosphate <=> 2-C-Methyl-D-erythritol 4-phosphate. 2-C-Methyl-D-erythritol 4-phosphate + NADP+ <=> 1-Deoxy-D-xylulose 5-phosphate + NADPH + H+ (R05688, EC 1.1.1.267). Catalysed by 1-deoxy-D-xylulose-5-phosphate reductoisomerase: 127795957.
Step 3: 2-C-Methyl-D-erythritol 4-phosphate <=> 4-(Cytidine 5'-diphospho)-2-C-methyl-D-erythritol. 2-C-Methyl-D-erythritol 4-phosphate + CTP <=> 4-(Cytidine 5'-diphospho)-2-C-methyl-D-erythritol + Diphosphate (R05633, EC 2.7.7.60). Catalysed by 2-C-methyl-D-erythritol 4-phosphate cytidylyltransferase: 127801084.
Step 4: 4-(Cytidine 5'-diphospho)-2-C-methyl-D-erythritol <=> 2-Phospho-4-(cytidine 5'-diphospho)-2-C-methyl-D-erythritol. 4-(Cytidine 5'-diphospho)-2-C-methyl-D-erythritol + ATP <=> 2-Phospho-4-(cytidine 5'-diphospho)-2-C-methyl-D-erythritol + ADP (R05634, EC 2.7.1.148). Catalysed by 4-diphosphocytidyl-2-C-methyl-D-erythritol kinase: 127800462.
Step 5: 2-Phospho-4-(cytidine 5'-diphospho)-2-C-methyl-D-erythritol <=> 2-C-Methyl-D-erythritol 2,4-cyclodiphosphate. 2-Phospho-4-(cytidine 5'-diphospho)-2-C-methyl-D-erythritol <=> 2-C-Methyl-D-erythritol 2,4-cyclodiphosphate + CMP (R05637, EC 4.6.1.12). Catalysed by 2-C-methyl-D-erythritol 2,4-cyclodiphosphate synthase: 127813742.
Step 6: 2-C-Methyl-D-erythritol 2,4-cyclodiphosphate <=> 1-Hydroxy-2-methyl-2-butenyl 4-diphosphate. 2-C-Methyl-D-erythritol 2,4-cyclodiphosphate + 2 Reduced ferredoxin <=> 1-Hydroxy-2-methyl-2-butenyl 4-diphosphate + H2O + 2 Oxidized ferredoxin (R08689, EC 1.17.7.1). Catalysed by (E)-4-hydroxy-3-methylbut-2-enyl-diphosphate synthase: 127800771. Alternatively: 1-Hydroxy-2-methyl-2-butenyl 4-diphosphate + H2O + Oxidized flavodoxin <=> 2-C-Methyl-D-erythritol 2,4-cyclodiphosphate + Reduced flavodoxin (R10859, EC 1.17.7.3). Catalysed by (E)-4-hydroxy-3-methylbut-2-enyl-diphosphate synthase: 127800771.
Step 7: 1-Hydroxy-2-methyl-2-butenyl 4-diphosphate <=> Isopentenyl diphosphate. 1-Hydroxy-2-methyl-2-butenyl 4-diphosphate + 2 Reduced ferredoxin + 2 H+ <=> Isopentenyl diphosphate + 2 Oxidized ferredoxin + H2O (R05884, EC 1.17.7.4). Catalysed by 4-hydroxy-3-methylbut-2-en-1-yl diphosphate reductase: 127801948.
Step 8: Isopentenyl diphosphate <=> Dimethylallyl diphosphate (R01123, EC 5.3.3.2). Catalysed by isopentenyl-diphosphate Delta-isomerase: 127809031.

Riboflavin biosynthesis, plants and bacteria, GTP => riboflavin/FMN/FAD (module M00125, complete in this genome)
Step 1: GTP <=> 2,5-Diamino-6-(5-phospho-D-ribosylamino)pyrimidin-4(3H)-one. GTP + 4 H2O <=> Formate + 2,5-Diamino-6-(5-phospho-D-ribosylamino)pyrimidin-4(3H)-one + 2 Orthophosphate (R00425, EC 3.5.4.25). Catalysed by 3,4-dihydroxy 2-butanone 4-phosphate synthase / GTP cyclohydrolase II: 127798227.
Step 2: 2,5-Diamino-6-(5-phospho-D-ribosylamino)pyrimidin-4(3H)-one <=> 5-Amino-6-(5'-phosphoribosylamino)uracil. Reaction R03459.
Step 3: 5-Amino-6-(5'-phosphoribosylamino)uracil <=> 5-Amino-6-(5'-phospho-D-ribitylamino)uracil. Reaction R03458.
Step 4: 5-Amino-6-(5'-phospho-D-ribitylamino)uracil <=> 5-Amino-6-(1-D-ribitylamino)uracil. 5-Amino-6-(5'-phospho-D-ribitylamino)uracil + H2O <=> 5-Amino-6-(1-D-ribitylamino)uracil + Orthophosphate (R07280, EC 3.1.3.104). Catalysed by 5-amino-6-(5-phospho-D-ribitylamino)uracil phosphatase: 127813727.
Step 5: New starting compound: D-Ribulose 5-phosphate <=> L-3,4-Dihydroxybutan-2-one 4-phosphate. D-Ribulose 5-phosphate <=> L-3,4-Dihydroxybutan-2-one 4-phosphate + Formate (R07281, EC 4.1.99.12). Catalysed by 3,4-dihydroxy 2-butanone 4-phosphate synthase / GTP cyclohydrolase II: 127798227.
Step 6: 5-Amino-6-(1-D-ribitylamino)uracil + L-3,4-Dihydroxybutan-2-one 4-phosphate <=> 6,7-Dimethyl-8-(D-ribityl)lumazine. 5-Amino-6-(1-D-ribitylamino)uracil + L-3,4-Dihydroxybutan-2-one 4-phosphate <=> 6,7-Dimethyl-8-(D-ribityl)lumazine + 2 H2O + Orthophosphate (R04457, EC 2.5.1.78). Catalysed by 6,7-dimethyl-8-ribityllumazine synthase: 127789006.
Step 7: 6,7-Dimethyl-8-(D-ribityl)lumazine <=> Riboflavin. 2 6,7-Dimethyl-8-(D-ribityl)lumazine <=> Riboflavin + 5-Amino-6-(1-D-ribitylamino)uracil (R00066, EC 2.5.1.9). Catalysed by riboflavin synthase: 127791402.
Step 8: Riboflavin <=> FMN. ATP + Riboflavin <=> ADP + FMN (R00549, EC 2.7.1.26). Catalysed by riboflavin kinase / FMN hydrolase: 127807683.
Step 9: FMN <=> FAD. ATP + FMN <=> Diphosphate + FAD (R00161, EC 2.7.7.2). Catalysed by FAD synthetase: 127810330.

Tryptophan biosynthesis, chorismate => tryptophan (module M00023, complete in this genome)
Step 1: Chorismate <=> Anthranilate. Chorismate + Ammonia <=> Anthranilate + Pyruvate + H2O (R00985, EC 4.1.3.27). Catalysed by anthranilate synthase component II: 127809128. Alternatively: Chorismate + L-Glutamine <=> Anthranilate + Pyruvate + L-Glutamate (R00986, EC 4.1.3.27). Catalysed by anthranilate synthase component II: 127809128.
Step 2: Anthranilate <=> N-(5-Phospho-D-ribosyl)anthranilate. N-(5-Phospho-D-ribosyl)anthranilate + Diphosphate <=> Anthranilate + 5-Phospho-alpha-D-ribose 1-diphosphate (R01073, EC 2.4.2.18). Catalysed by anthranilate phosphoribosyltransferase: 127793835.
Step 3: N-(5-Phospho-D-ribosyl)anthranilate <=> 1-(2-Carboxyphenylamino)-1-deoxy-D-ribulose 5-phosphate (R03509, EC 5.3.1.24). Catalysed by phosphoribosylanthranilate isomerase: 127806247.
Step 4: 1-(2-Carboxyphenylamino)-1-deoxy-D-ribulose 5-phosphate <=> Indoleglycerol phosphate. 1-(2-Carboxyphenylamino)-1-deoxy-D-ribulose 5-phosphate <=> Indoleglycerol phosphate + CO2 + H2O (R03508, EC 4.1.1.48). Catalysed by indole-3-glycerol phosphate synthase: 127792522.
Step 5: Indoleglycerol phosphate <=> L-Tryptophan. L-Serine + Indoleglycerol phosphate <=> L-Tryptophan + D-Glyceraldehyde 3-phosphate + H2O (R02722, EC 4.2.1.20). Catalysed by tryptophan synthase alpha chain: 127786553; tryptophan synthase beta chain: 127809941.

Histidine biosynthesis, PRPP => histidine (module M00026, complete in this genome)
Step 1: 5-Phospho-alpha-D-ribose 1-diphosphate <=> 1-(5-Phospho-D-ribosyl)-ATP. 1-(5-Phospho-D-ribosyl)-ATP + Diphosphate <=> ATP + 5-Phospho-alpha-D-ribose 1-diphosphate (R01071, EC 2.4.2.17). Catalysed by ATP phosphoribosyltransferase: 127810638.
Step 2: 1-(5-Phospho-D-ribosyl)-ATP <=> Phosphoribosyl-AMP. Reaction R04035.
Step 3: Phosphoribosyl-AMP <=> 5-(5-Phospho-D-ribosylaminoformimino)-1-(5-phosphoribosyl)-imidazole-4-carboxamide. Reaction R04037.
Step 4: 5-(5-Phospho-D-ribosylaminoformimino)-1-(5-phosphoribosyl)-imidazole-4-carboxamide <=> N-(5'-Phospho-D-1'-ribulosylformimino)-5-amino-1-(5''-phospho-D-ribosyl)-4-imidazolecarboxamide (R04640, EC 5.3.1.16). Catalysed by phosphoribosylformimino-5-aminoimidazole carboxamide ribotide isomerase: 127788691.
Step 5: N-(5'-Phospho-D-1'-ribulosylformimino)-5-amino-1-(5''-phospho-D-ribosyl)-4-imidazolecarboxamide <=> D-erythro-1-(Imidazol-4-yl)glycerol 3-phosphate. N-(5'-Phospho-D-1'-ribulosylformimino)-5-amino-1-(5''-phospho-D-ribosyl)-4-imidazolecarboxamide + L-Glutamine <=> D-erythro-1-(Imidazol-4-yl)glycerol 3-phosphate + 1-(5'-Phosphoribosyl)-5-amino-4-imidazolecarboxamide + L-Glutamate (R04558, EC 4.3.2.10). Catalysed by imidazole glycerol-phosphate synthase: 127811329.
Step 6: D-erythro-1-(Imidazol-4-yl)glycerol 3-phosphate <=> 3-(Imidazol-4-yl)-2-oxopropyl phosphate. Reaction R03457.
Step 7: 3-(Imidazol-4-yl)-2-oxopropyl phosphate <=> L-Histidinol phosphate. Reaction R03243.
Step 8: L-Histidinol phosphate <=> L-Histidinol. L-Histidinol phosphate + H2O <=> L-Histidinol + Orthophosphate (R03013, EC 3.1.3.15). Catalysed by inositol-phosphate phosphatase / L-galactose 1-phosphate phosphatase / histidinol-phosphatase: 127801827.
Step 9: L-Histidinol <=> L-Histidinal. L-Histidinol + NAD+ <=> L-Histidinal + NADH + H+ (R03012, EC 1.1.1.23). Catalysed by histidinol dehydrogenase: 127795884.
Step 10: L-Histidinal <=> L-Histidine. L-Histidinal + H2O + NAD+ <=> L-Histidine + NADH + H+ (R01163, EC 1.1.1.23). Catalysed by histidinol dehydrogenase: 127795884.

C5 isoprenoid biosynthesis, mevalonate pathway (module M00095, complete in this genome)
Step 1: Acetyl-CoA <=> Acetoacetyl-CoA. 2 Acetyl-CoA <=> CoA + Acetoacetyl-CoA (R00238, EC 2.3.1.16). Catalysed by acetyl-CoA acyltransferase 1: 127800106.
Step 2: Acetoacetyl-CoA + Acetyl-CoA <=> (S)-3-Hydroxy-3-methylglutaryl-CoA. (S)-3-Hydroxy-3-methylglutaryl-CoA + CoA <=> Acetyl-CoA + H2O + Acetoacetyl-CoA (R01978, EC 2.3.3.10). Catalysed by hydroxymethylglutaryl-CoA synthase: 127787321, 127813376.
Step 3: (S)-3-Hydroxy-3-methylglutaryl-CoA <=> (R)-Mevalonate. Reaction R02082.
Step 4: (R)-Mevalonate <=> (R)-5-Phosphomevalonate. ATP + (R)-Mevalonate <=> ADP + (R)-5-Phosphomevalonate (R02245, EC 2.7.1.36). Catalysed by mevalonate kinase: 127795996.
Step 5: (R)-5-Phosphomevalonate <=> (R)-5-Diphosphomevalonate. ATP + (R)-5-Phosphomevalonate <=> ADP + (R)-5-Diphosphomevalonate (R03245, EC 2.7.4.2). Catalysed by phosphomevalonate kinase: 127813104.
Step 6: (R)-5-Diphosphomevalonate <=> Isopentenyl diphosphate. ATP + (R)-5-Diphosphomevalonate <=> ADP + Orthophosphate + Isopentenyl diphosphate + CO2 (R01121, EC 4.1.1.33). Catalysed by diphosphomevalonate decarboxylase: 127797051.
Step 7: Isopentenyl diphosphate <=> Dimethylallyl diphosphate. Reaction R01123 (127809031), as in step 8 of module M00096.

Glyoxylate cycle (module M00012, complete in this genome)
Step 1: Acetyl-CoA + Oxaloacetate <=> Citrate. Reaction R00351.
Step 2: Citrate <=> cis-Aconitate. Citrate <=> cis-Aconitate + H2O (R01325, EC 4.2.1.3). Catalysed by aconitate hydratase: 127812242.
Step 3: cis-Aconitate <=> Isocitrate. Isocitrate <=> cis-Aconitate + H2O (R01900, EC 4.2.1.3). Catalysed by aconitate hydratase: 127812242.
Step 4: Isocitrate <=> Glyoxylate. Isocitrate <=> Succinate + Glyoxylate (R00479, EC 4.1.3.1). Catalysed by isocitrate/methylisocitrate lyase: 127792486.
Step 5: Acetyl-CoA + Glyoxylate <=> (S)-Malate. (S)-Malate + CoA <=> Acetyl-CoA + H2O + Glyoxylate (R00472, EC 2.3.3.9). Catalysed by malate synthase: 127795244.
Step 6: (S)-Malate <=> Oxaloacetate. (S)-Malate + NAD+ <=> Oxaloacetate + NADH + H+ (R00342, EC 1.1.1.37). Catalysed by malate dehydrogenase: 127799267, 127802467.

Heme biosynthesis, plants and bacteria, glutamate => heme (module M00121, complete in this genome)
Step 1: L-Glutamate <=> L-Glutamyl-tRNA(Glu). Reaction R05578.
Step 2: L-Glutamyl-tRNA(Glu) <=> (S)-4-Amino-5-oxopentanoate. Reaction R04109.
Step 3: (S)-4-Amino-5-oxopentanoate <=> 5-Aminolevulinate. 5-Aminolevulinate <=> (S)-4-Amino-5-oxopentanoate (R02272, EC 5.4.3.8). Catalysed by glutamate-1-semialdehyde 2,1-aminomutase: 127790042.
Step 4: 5-Aminolevulinate <=> Porphobilinogen. 2 5-Aminolevulinate <=> Porphobilinogen + 2 H2O (R00036, EC 4.2.1.24). Catalysed by porphobilinogen synthase: 127807936.
Step 5: Porphobilinogen <=> Hydroxymethylbilane. Reaction R00084.
Step 6: Hydroxymethylbilane <=> Uroporphyrinogen III. Hydroxymethylbilane <=> Uroporphyrinogen III + H2O (R03165, EC 4.2.1.75). Catalysed by uroporphyrinogen-III synthase: 127807903.
Step 7: Uroporphyrinogen III <=> Coproporphyrinogen III. Uroporphyrinogen III <=> Coproporphyrinogen III + 4 CO2 (R03197, EC 4.1.1.37). Catalysed by uroporphyrinogen decarboxylase: 127792071.
Step 8: Coproporphyrinogen III <=> Protoporphyrinogen IX. Coproporphyrinogen III + Oxygen <=> Protoporphyrinogen IX + 2 CO2 + 2 H2O (R03220, EC 1.3.3.3). Catalysed by coproporphyrinogen III oxidase: 127789164.
Step 9: Protoporphyrinogen IX => Protoporphyrin. Reaction R03222 or R09489 or R12605.
Step 10: Protoporphyrin <=> Heme. Reaction R00310.

Lysine biosynthesis, DAP aminotransferase pathway, aspartate => lysine (module M00527, complete in this genome)
Step 1: L-Aspartate <=> 4-Phospho-L-aspartate. Reaction R00480.
Step 2: 4-Phospho-L-aspartate <=> L-Aspartate 4-semialdehyde. Reaction R02291.
Step 3: L-Aspartate 4-semialdehyde <=> (2S,4S)-4-Hydroxy-2,3,4,5-tetrahydrodipicolinate. Reaction R10147.
Step 4: (2S,4S)-4-Hydroxy-2,3,4,5-tetrahydrodipicolinate <=> 2,3,4,5-Tetrahydrodipicolinate. 2,3,4,5-Tetrahydrodipicolinate + NAD+ + H2O <=> (2S,4S)-4-Hydroxy-2,3,4,5-tetrahydrodipicolinate + NADH + H+ (R04198, EC 1.17.1.8). Catalysed by 4-hydroxy-tetrahydrodipicolinate reductase: 127788558. Alternatively: 2,3,4,5-Tetrahydrodipicolinate + NADP+ + H2O <=> (2S,4S)-4-Hydroxy-2,3,4,5-tetrahydrodipicolinate + NADPH + H+ (R04199, EC 1.17.1.8). Catalysed by 4-hydroxy-tetrahydrodipicolinate reductase: 127788558.
Step 5: 2,3,4,5-Tetrahydrodipicolinate <=> LL-2,6-Diaminoheptanedioate. Reaction R07613.
Step 6: LL-2,6-Diaminoheptanedioate <=> meso-2,6-Diaminoheptanedioate (R02735, EC 5.1.1.7). Catalysed by diaminopimelate epimerase: 127790459.
Step 7: meso-2,6-Diaminoheptanedioate <=> L-Lysine. meso-2,6-Diaminoheptanedioate <=> L-Lysine + CO2 (R00451, EC 4.1.1.20). Catalysed by diaminopimelate decarboxylase: 127804349.

Leucine biosynthesis, 2-oxoisovalerate => 2-oxoisocaproate (module M00432, complete in this genome)
Step 1: 3-Methyl-2-oxobutanoic acid + Acetyl-CoA <=> alpha-Isopropylmalate. alpha-Isopropylmalate + CoA <=> Acetyl-CoA + 3-Methyl-2-oxobutanoic acid + H2O (R01213, EC 2.3.3.13). Catalysed by 2-isopropylmalate synthase: 127811601.
Step 2: alpha-Isopropylmalate <=> (2R,3S)-3-Isopropylmalate. alpha-Isopropylmalate <=> 2-Isopropylmaleate + H2O (R03968, EC 4.2.1.33). Catalysed by 3-isopropylmalate/(R)-2-methylmalate dehydratase large subunit: 127797578. Then: (2R,3S)-3-Isopropylmalate <=> 2-Isopropylmaleate + H2O (R04001, EC 4.2.1.33). Catalysed by 3-isopropylmalate/(R)-2-methylmalate dehydratase large subunit: 127797578.
Step 3: (2R,3S)-3-Isopropylmalate => 4-Methyl-2-oxopentanoate. (2R,3S)-3-Isopropylmalate + NAD+ <=> (2S)-2-Isopropyl-3-oxosuccinate + NADH + H+ (R04426, EC 1.1.1.85). Catalysed by 3-isopropylmalate dehydrogenase: 127790469. Then: 4-Methyl-2-oxopentanoate + CO2 <=> (2S)-2-Isopropyl-3-oxosuccinate (R01652). Non-enzymatic.

Melatonin biosynthesis, plants, tryptophan => serotonin => melatonin (module M00936, complete in this genome)
Step 1: L-Tryptophan <=> Tryptamine. L-Tryptophan <=> Tryptamine + CO2 (R00685, EC 4.1.1.105, 4.1.1.28). Catalysed by aromatic-L-amino-acid/L-tryptophan decarboxylase: 127797456, 127812081.
Step 2: Tryptamine <=> Serotonin. Tryptamine + [Reduced NADPH---hemoprotein reductase] + Oxygen <=> Serotonin + [Oxidized NADPH---hemoprotein reductase] + H2O (R12659, EC 1.14.14.186). Catalysed by tryptamine 5-hydroxylase: 127796367.
Step 3: Serotonin <=> N-Acetylserotonin. Acetyl-CoA + Serotonin <=> CoA + N-Acetylserotonin (R02911, EC 2.3.1.87). Catalysed by aralkylamine N-acetyltransferase: 127806558.
Step 4: N-Acetylserotonin <=> Melatonin. S-Adenosyl-L-methionine + N-Acetylserotonin <=> S-Adenosyl-L-homocysteine + Melatonin (R03130, EC 2.1.1.4). Catalysed by caffeic acid 3-O-methyltransferase / acetylserotonin O-methyltransferase / flavone 3'-O-methyltransferase: 127796638, 127801248; acetylserotonin O-methyltransferase, plant: 127790444, 127810790, 127811828, 127812226.

Lutein biosynthesis, plants, lycopene => lutein (module M01040, complete in this genome)
Step 1: Lycopene <=> delta-Carotene (R06963, EC 5.5.1.18). Catalysed by lycopene epsilon-cyclase: 127806758.
Step 2: delta-Carotene <=> alpha-Carotene (R06962, EC 5.5.1.19). Catalysed by lycopene beta-cyclase: 127788371.
Step 3: alpha-Carotene <=> Zeinoxanthin. alpha-Carotene + 2 Reduced ferredoxin + H+ + Oxygen <=> Zeinoxanthin + 2 Oxidized ferredoxin + H2O (R07530, EC 1.14.15.24, 1.14.-.-). Catalysed by beta-carotene 3-hydroxylase: 127792675; beta-ring hydroxylase: 127786632.
Step 4: Zeinoxanthin <=> Lutein. Zeinoxanthin + [Reduced NADPH---hemoprotein reductase] + Oxygen <=> Lutein + [Oxidized NADPH---hemoprotein reductase] + H2O (R07531, EC 1.14.14.158). Catalysed by carotenoid epsilon hydroxylase: 127789113.

Zeaxanthin biosynthesis, lycopene => beta-carotene => zeaxanthin (module M01045, complete in this genome)
Step 1: Lycopene <=> gamma-Carotene (R05341, EC 5.5.1.19). Catalysed by lycopene beta-cyclase: 127788371.
Step 2: gamma-Carotene <=> beta-Carotene (R03824, EC 5.5.1.19). Catalysed by lycopene beta-cyclase: 127788371.
Step 3: beta-Carotene <=> beta-Cryptoxanthin. beta-Carotene + 2 Reduced ferredoxin + H+ + Oxygen <=> beta-Cryptoxanthin + 2 Oxidized ferredoxin + H2O (R07558, EC 1.14.15.24, 1.14.-.-). Catalysed by beta-carotene 3-hydroxylase: 127792675; beta-ring hydroxylase: 127786632.
Step 4: beta-Cryptoxanthin <=> Zeaxanthin. beta-Cryptoxanthin + 2 Reduced ferredoxin + H+ + Oxygen <=> Zeaxanthin + 2 Oxidized ferredoxin + H2O (R07559, EC 1.14.15.24, 1.14.-.-). Catalysed by beta-carotene 3-hydroxylase: 127792675; beta-ring hydroxylase: 127786632.

C10-C20 isoprenoid biosynthesis, bacteria (module M00364, complete in this genome)
Step 1: Dimethylallyl diphosphate + Isopentenyl diphosphate <=> Geranyl diphosphate. Dimethylallyl diphosphate + Isopentenyl diphosphate <=> Diphosphate + Geranyl diphosphate (R01658, EC 2.5.1.1). Catalysed by geranylgeranyl diphosphate synthase, type II: 127804288; geranyl diphosphate synthase: 127792984.
Step 2: Geranyl diphosphate + Isopentenyl diphosphate <=> trans,trans-Farnesyl diphosphate. Geranyl diphosphate + Isopentenyl diphosphate <=> Diphosphate + trans,trans-Farnesyl diphosphate (R02003, EC 2.5.1.10). Catalysed by geranylgeranyl diphosphate synthase, type II: 127804288.
Step 3: trans,trans-Farnesyl diphosphate + Isopentenyl diphosphate <=> Geranylgeranyl diphosphate. trans,trans-Farnesyl diphosphate + Isopentenyl diphosphate <=> Diphosphate + Geranylgeranyl diphosphate (R02061, EC 2.5.1.29). Catalysed by geranylgeranyl diphosphate synthase, type II: 127804288.

Flavonoid biosynthesis, naringenin => pelargonidin (module M00138, complete in this genome)
Step 1: Naringenin <=> Dihydrokaempferol. Naringenin + 2-Oxoglutarate + Oxygen <=> Dihydrokaempferol + Succinate + CO2 (R02444, EC 1.14.11.9). Catalysed by naringenin 3-dioxygenase: 127808688.
Step 2: Dihydrokaempferol <=> cis-3,4-Leucopelargonidin. Reaction R03123.
Step 3: cis-3,4-Leucopelargonidin <=> Pelargonidin. cis-3,4-Leucopelargonidin + 2-Oxoglutarate + Oxygen <=> Pelargonidin + Succinate + CO2 + 2 H2O (R04276, EC 1.14.20.4). Catalysed by anthocyanidin synthase: 127813162.

Phytosterol biosynthesis, squalene 2,3-epoxide => campesterol/sitosterol (module M00917, partly present)
Step 1: (S)-2,3-Epoxysqualene <=> Cycloartenol. Reaction R03200.
Step 2: Cycloartenol <=> 24-Methylidenecycloartanol. Cycloartenol + S-Adenosyl-L-methionine <=> 24-Methylidenecycloartanol + S-Adenosyl-L-homocysteine (R07481, EC 2.1.1.41). Catalysed by sterol 24-C-methyltransferase: 127802732.
Step 3: 24-Methylidenecycloartanol <=> 3beta-Hydroxy-4beta,14alpha-dimethyl-9beta,19-cyclo-5alpha-ergost-24(24(1))-en-4alpha-carboxylate. Reaction R12377.
Step 4: 3beta-Hydroxy-4beta,14alpha-dimethyl-9beta,19-cyclo-5alpha-ergost-24(24(1))-en-4alpha-carboxylate <=> Cycloeucalenone. Reaction R12371.
Step 5: Cycloeucalenone <=> Cycloeucalenol. Reaction R12399.
Step 6: Cycloeucalenol <=> Obtusifoliol (R03775, EC 5.5.1.9). Catalysed by cycloeucalenol cycloisomerase: 127793890.
Step 7: Obtusifoliol <=> 4alpha-Methyl-5alpha-ergosta-8,14,24(28)-trien-3beta-ol. Obtusifoliol + 3 [Reduced NADPH---hemoprotein reductase] + 3 Oxygen <=> 4alpha-Methyl-5alpha-ergosta-8,14,24(28)-trien-3beta-ol + Formate + 3 [Oxidized NADPH---hemoprotein reductase] + 4 H2O (R05731, EC 1.14.14.154). Catalysed by sterol 14alpha-demethylase: 127810062.
Step 8: 4alpha-Methyl-5alpha-ergosta-8,14,24(28)-trien-3beta-ol <=> 4alpha-Methylfecosterol. 4alpha-Methyl-5alpha-ergosta-8,14,24(28)-trien-3beta-ol + NADPH + H+ <=> 4alpha-Methylfecosterol + NADP+ (R07483, EC 1.3.1.70). Catalysed by Delta14-sterol reductase: 127787972.
Step 9: 4alpha-Methylfecosterol <=> 24-Methylenelophenol (R07484, EC 5.3.3.5). Catalysed by cholestenol Delta-isomerase: 127813121.
Step 10: 24-Methylenelophenol <=> 24-Ethylidenelophenol. Reaction R05776.
Step 11: 24-Ethylidenelophenol <=> 4alpha-Carboxy-stigmasta-7,24(24(1))-dien-3beta-ol. Reaction R12379.
Step 12: 4alpha-Carboxy-stigmasta-7,24(24(1))-dien-3beta-ol <=> Avenastenone. Reaction R12376.
Step 13: Avenastenone <=> Delta7-Avenasterol. Reaction R12401.
Step 14: Delta7-Avenasterol <=> 5-Dehydroavenasterol. Delta7-Avenasterol + 2 Ferrocytochrome b5 + Oxygen + 2 H+ <=> 5-Dehydroavenasterol + 2 Ferricytochrome b5 + 2 H2O (R07486, EC 1.14.19.20). Catalysed by Delta7-sterol 5-desaturase: 127803525.
Step 15: 5-Dehydroavenasterol <=> Isofucosterol (R07487, EC 1.3.1.21). Catalysed by 7-dehydrocholesterol reductase: 127794400.
Step 16: Isofucosterol <=> beta-Sitosterol. Isofucosterol + NADPH + H+ <=> beta-Sitosterol + NADP+ (R07488, EC 1.3.1.-). Catalysed by Delta24-sterol reductase: 127810425.
Step 17: From the product of step 9: 24-Methylenelophenol <=> 3beta-Hydroxyergosta-7,24(24(1))-dien-4alpha-carboxylate. Reaction R12378.
